Citrate cycle (TCA cycle) in Clostridium paraputrificum
Subsystem of Clostridium_paraputrificum (ChildrenGutMicrobialGEMs), a genome-scale metabolic model of Clostridium paraputrificum. It holds 6 reactions.

1. Isocitrate:NADP+ oxidoreductase (decarboxylating) (rxn01387), EC 1.1.1.42
   NADP + Isocitrate <-> H+ + Oxalosuccinate + NADPH  (cytosol)

2. Oxalosuccinate:NADP+ oxidoreductase (decarboxylating) (rxn00199), EC 1.1.1.42
   H+ + Oxalosuccinate -> CO2 + 2-Oxoglutarate  (cytosol)

3. isocitrate hydro-lyase (rxn01388), EC 4.2.1.3
   Isocitrate <-> H2O + cis-Aconitate  (cytosol)

4. citrate hydro-lyase (rxn00974), EC 4.2.1.3
   Citrate <-> H2O + cis-Aconitate  (cytosol)

5. (S)-Malate hydro-lyase (rxn00799), EC 4.2.1.2
   L-Malate <-> Fumarate + H2O  (cytosol)

6. Pyruvate:carbon-dioxide ligase (ADP-forming) (rxn00250), EC 6.4.1.1
   ATP + H2CO3 + Pyruvate <-> H+ + ADP + Phosphate + Oxaloacetate  (cytosol)